Reactions with no subsystem in Saccharomyces cerevisiae S288C (part 6 of 10)
Subsystem of The Consensus Genome-Scale Metabolic Model of Yeast (SystemsBioinformatics/pub-data), a genome-scale metabolic model of Saccharomyces cerevisiae S288C. It holds 1897 reactions and 414 genes.

reaction | equation | compartment | EC | gene rule | PMID
r_1453: inositol-P-ceramide A (C24) [Golgi] SLIME rxn | inositol-P-ceramide A (C24) [Golgi] => 0.894264 inositol-P-ceramide backbone [Golgi] + 0.284483 C18:0 chain [cytoplasm] + 0.368644 C24:0 chain [cytoplasm] | several | - | - | -
r_1851: IPC transport | inositol-P-ceramide A (C24) [Golgi] <=> inositol-P-ceramide A (C24) [endoplasmic reticulum] | several | - | - | -
r_3438: IPC synthase (PI (1-18:0, 2-16:1) ceramide-1 (C26)) | ceramide-1 (C26) [Golgi] + 1-phosphatidyl-1D-myo-inositol (1-18:0, 2-16:1) [Golgi membrane] => inositol-P-ceramide A (C26) [Golgi] + diglyceride (1-18:0, 2-16:1) [Golgi membrane] | several | 2.-.-.- | KEI1 and AUR1 | -
r_1454: inositol-P-ceramide A (C26) [Golgi] SLIME rxn | inositol-P-ceramide A (C26) [Golgi] => 0.922318 inositol-P-ceramide backbone [Golgi] + 0.284483 C18:0 chain [cytoplasm] + 0.396698 C26:0 chain [cytoplasm] | several | - | - | -
r_1856: IPC transport | inositol-P-ceramide A (C26) [Golgi] <=> inositol-P-ceramide A (C26) [endoplasmic reticulum] | several | - | - | -
r_3462: IPC synthase (PI (1-18:0, 2-16:1) ceramide-2 (C24)) | ceramide-2 (C24) [Golgi] + 1-phosphatidyl-1D-myo-inositol (1-18:0, 2-16:1) [Golgi membrane] => inositol-P-ceramide B (C24) [Golgi] + diglyceride (1-18:0, 2-16:1) [Golgi membrane] | several | 2.-.-.- | KEI1 and AUR1 | -
r_1455: inositol-P-ceramide B (C24) [Golgi] SLIME rxn | inositol-P-ceramide B (C24) [Golgi] => 0.910264 inositol-P-ceramide backbone [Golgi] + 0.284483 C18:0 chain [cytoplasm] + 0.368644 C24:0 chain [cytoplasm] | several | - | - | -
r_1852: IPC transport | inositol-P-ceramide B (C24) [Golgi] <=> inositol-P-ceramide B (C24) [endoplasmic reticulum] | several | - | - | -
r_3470: IPC synthase (PI (1-18:0, 2-16:1) ceramide-2 (C26)) | ceramide-2 (C26) [Golgi] + 1-phosphatidyl-1D-myo-inositol (1-18:0, 2-16:1) [Golgi membrane] => inositol-P-ceramide B (C26) [Golgi] + diglyceride (1-18:0, 2-16:1) [Golgi membrane] | several | 2.-.-.- | KEI1 and AUR1 | -
r_1456: inositol-P-ceramide B (C26) [Golgi] SLIME rxn | inositol-P-ceramide B (C26) [Golgi] => 0.938317 inositol-P-ceramide backbone [Golgi] + 0.284483 C18:0 chain [cytoplasm] + 0.396698 C26:0 chain [cytoplasm] | several | - | - | -
r_1857: IPC transport | inositol-P-ceramide B (C26) [Golgi] <=> inositol-P-ceramide B (C26) [endoplasmic reticulum] | several | - | - | -
r_3494: IPC synthase (PI (1-18:0, 2-16:1) ceramide-4 (C24)) | ceramide-4 (C24) [Golgi] + 1-phosphatidyl-1D-myo-inositol (1-18:0, 2-16:1) [Golgi membrane] => inositol-P-ceramide D (C24) [Golgi] + diglyceride (1-18:0, 2-16:1) [Golgi membrane] | several | 2.-.-.- | KEI1 and AUR1 | -
r_1457: inositol-P-ceramide D (C24) [Golgi] SLIME rxn | inositol-P-ceramide D (C24) [Golgi] => 0.942262 inositol-P-ceramide backbone [Golgi] + 0.284483 C18:0 chain [cytoplasm] + 0.368644 C24:0 chain [cytoplasm] | several | - | - | -
r_1855: IPC transport | inositol-P-ceramide D (C24) [Golgi] <=> inositol-P-ceramide D (C24) [endoplasmic reticulum] | several | - | - | -
r_3502: IPC synthase (PI (1-18:0, 2-16:1) ceramide-4 (C26)) | ceramide-4 (C26) [Golgi] + 1-phosphatidyl-1D-myo-inositol (1-18:0, 2-16:1) [Golgi membrane] => inositol-P-ceramide D (C26) [Golgi] + diglyceride (1-18:0, 2-16:1) [Golgi membrane] | several | 2.-.-.- | KEI1 and AUR1 | -
r_1458: inositol-P-ceramide D (C26) [Golgi] SLIME rxn | inositol-P-ceramide D (C26) [Golgi] => 0.970316 inositol-P-ceramide backbone [Golgi] + 0.284483 C18:0 chain [cytoplasm] + 0.396698 C26:0 chain [cytoplasm] | several | - | - | -
r_1860: IPC transport | inositol-P-ceramide D (C26) [Golgi] <=> inositol-P-ceramide D (C26) [endoplasmic reticulum] | several | - | - | -
r_3839: 1-phosphatidyl-1D-myo-inositol (1-18:0, 2-16:1) transport, ER membrane-vacuolar membrane | 1-phosphatidyl-1D-myo-inositol (1-18:0, 2-16:1) [endoplasmic reticulum membrane] <=> 1-phosphatidyl-1D-myo-inositol (1-18:0, 2-16:1) [vacuolar membrane] | several | - | - | -
r_3871: 1-phosphatidyl-1D-myo-inositol (1-18:0, 2-16:1) transport, ER membrane-cell envelope | 1-phosphatidyl-1D-myo-inositol (1-18:0, 2-16:1) [endoplasmic reticulum membrane] <=> 1-phosphatidyl-1D-myo-inositol (1-18:0, 2-16:1) [cell envelope] | several | - | - | -
r_3931: 1-phosphatidyl-1D-myo-inositol (1-18:0, 2-16:1) transport, ER membrane-nucleus | 1-phosphatidyl-1D-myo-inositol (1-18:0, 2-16:1) [endoplasmic reticulum membrane] <=> 1-phosphatidyl-1D-myo-inositol (1-18:0, 2-16:1) [nucleus] | several | - | - | -
r_2463: lysoPI acyltransferase (1-18:0, 2-18:1), ER membrane | stearoyl-CoA + sn-2-acyl-1-lysophosphatidylinositol (18:1) <=> CoA + 1-phosphatidyl-1D-myo-inositol (1-18:0, 2-18:1) | endoplasmic reticulum membrane | 2.3.-.- | CST26 | -
r_3568: 1-phosphatidyl-1D-myo-inositol (1-18:0, 2-18:1) transport, cytoplasm-ER membrane | 1-phosphatidyl-1D-myo-inositol (1-18:0, 2-18:1) [cytoplasm] <=> 1-phosphatidyl-1D-myo-inositol (1-18:0, 2-18:1) [endoplasmic reticulum membrane] | several | - | - | -
r_3811: 1-phosphatidyl-1D-myo-inositol (1-18:0, 2-18:1) transport, ER membrane-Golgi membrane | 1-phosphatidyl-1D-myo-inositol (1-18:0, 2-18:1) [endoplasmic reticulum membrane] <=> 1-phosphatidyl-1D-myo-inositol (1-18:0, 2-18:1) [Golgi membrane] | several | - | - | -
r_3434: IPC synthase (PI (1-18:0, 2-18:1) ceramide-1 (C24)) | ceramide-1 (C24) [Golgi] + 1-phosphatidyl-1D-myo-inositol (1-18:0, 2-18:1) [Golgi membrane] => inositol-P-ceramide A (C24) [Golgi] + diglyceride (1-18:0, 2-18:1) [Golgi membrane] | several | 2.-.-.- | KEI1 and AUR1 | -
r_3442: IPC synthase (PI (1-18:0, 2-18:1) ceramide-1 (C26)) | ceramide-1 (C26) [Golgi] + 1-phosphatidyl-1D-myo-inositol (1-18:0, 2-18:1) [Golgi membrane] => inositol-P-ceramide A (C26) [Golgi] + diglyceride (1-18:0, 2-18:1) [Golgi membrane] | several | 2.-.-.- | KEI1 and AUR1 | -
r_3466: IPC synthase (PI (1-18:0, 2-18:1) ceramide-2 (C24)) | ceramide-2 (C24) [Golgi] + 1-phosphatidyl-1D-myo-inositol (1-18:0, 2-18:1) [Golgi membrane] => inositol-P-ceramide B (C24) [Golgi] + diglyceride (1-18:0, 2-18:1) [Golgi membrane] | several | 2.-.-.- | KEI1 and AUR1 | -
r_3474: IPC synthase (PI (1-18:0, 2-18:1) ceramide-2 (C26)) | ceramide-2 (C26) [Golgi] + 1-phosphatidyl-1D-myo-inositol (1-18:0, 2-18:1) [Golgi membrane] => inositol-P-ceramide B (C26) [Golgi] + diglyceride (1-18:0, 2-18:1) [Golgi membrane] | several | 2.-.-.- | KEI1 and AUR1 | -
r_3498: IPC synthase (PI (1-18:0, 2-18:1) ceramide-4 (C24)) | ceramide-4 (C24) [Golgi] + 1-phosphatidyl-1D-myo-inositol (1-18:0, 2-18:1) [Golgi membrane] => inositol-P-ceramide D (C24) [Golgi] + diglyceride (1-18:0, 2-18:1) [Golgi membrane] | several | 2.-.-.- | KEI1 and AUR1 | -
r_3506: IPC synthase (PI (1-18:0, 2-18:1) ceramide-4 (C26)) | ceramide-4 (C26) [Golgi] + 1-phosphatidyl-1D-myo-inositol (1-18:0, 2-18:1) [Golgi membrane] => inositol-P-ceramide D (C26) [Golgi] + diglyceride (1-18:0, 2-18:1) [Golgi membrane] | several | 2.-.-.- | KEI1 and AUR1 | -
r_3843: 1-phosphatidyl-1D-myo-inositol (1-18:0, 2-18:1) transport, ER membrane-vacuolar membrane | 1-phosphatidyl-1D-myo-inositol (1-18:0, 2-18:1) [endoplasmic reticulum membrane] <=> 1-phosphatidyl-1D-myo-inositol (1-18:0, 2-18:1) [vacuolar membrane] | several | - | - | -
r_3875: 1-phosphatidyl-1D-myo-inositol (1-18:0, 2-18:1) transport, ER membrane-cell envelope | 1-phosphatidyl-1D-myo-inositol (1-18:0, 2-18:1) [endoplasmic reticulum membrane] <=> 1-phosphatidyl-1D-myo-inositol (1-18:0, 2-18:1) [cell envelope] | several | - | - | -
r_3935: 1-phosphatidyl-1D-myo-inositol (1-18:0, 2-18:1) transport, ER membrane-nucleus | 1-phosphatidyl-1D-myo-inositol (1-18:0, 2-18:1) [endoplasmic reticulum membrane] <=> 1-phosphatidyl-1D-myo-inositol (1-18:0, 2-18:1) [nucleus] | several | - | - | -
r_3520: oleoyl-CoA transport, cytoplasm-ER membrane | oleoyl-CoA [cytoplasm] <=> oleoyl-CoA [endoplasmic reticulum membrane] | several | - | - | -
r_3525: H+ transport, cytoplasm-ER membrane | H+ [cytoplasm] <=> H+ [endoplasmic reticulum membrane] | several | - | - | -
r_3526: H2O transport, cytoplasm-ER membrane | H2O [cytoplasm] <=> H2O [endoplasmic reticulum membrane] | several | - | AQY2 or AQY1 | -
r_3527: CO2 transport, cytoplasm-ER membrane | CO2 [cytoplasm] <=> CO2 [endoplasmic reticulum membrane] | several | - | - | -
r_3528: coenzyme A transport, cytoplasm-ER membrane | CoA [cytoplasm] <=> CoA [endoplasmic reticulum membrane] | several | - | - | -
r_3529: NADPH transport, cytoplasm-ER membrane | NADPH [cytoplasm] <=> NADPH [endoplasmic reticulum membrane] | several | - | - | -
r_3531: O2 transport, cytoplasm-ER membrane | oxygen [cytoplasm] <=> oxygen [endoplasmic reticulum membrane] | several | - | - | -
r_3532: NADH transport, cytoplasm-ER membrane | NADH [cytoplasm] <=> NADH [endoplasmic reticulum membrane] | several | - | - | -
r_3533: NAD transport, cytoplasm-ER membrane | NAD [cytoplasm] <=> NAD [endoplasmic reticulum membrane] | several | - | - | -
r_3534: glycerol 3-phosphate transport, cytoplasm-ER membrane | glycerol 3-phosphate [cytoplasm] <=> glycerol 3-phosphate [endoplasmic reticulum membrane] | several | - | - | -
r_3536: diphosphate transport, cytoplasm-ER membrane | diphosphate [cytoplasm] <=> diphosphate [endoplasmic reticulum membrane] | several | - | - | -
r_3537: phosphate transport, cytoplasm-ER membrane | phosphate [cytoplasm] <=> phosphate [endoplasmic reticulum membrane] | several | - | - | -
r_3538: CTP transport, cytoplasm-ER membrane | CTP [cytoplasm] <=> CTP [endoplasmic reticulum membrane] | several | - | - | -
r_3540: CMP transport, cytoplasm-ER membrane | CMP [cytoplasm] <=> CMP [endoplasmic reticulum membrane] | several | - | - | -
r_3541: CDP-ethanolamine transport, cytoplasm-ER membrane | CDP-ethanolamine [cytoplasm] <=> CDP-ethanolamine [endoplasmic reticulum membrane] | several | - | - | -
r_3542: CDP-choline transport, cytoplasm-ER membrane | CDP-choline [cytoplasm] <=> CDP-choline [endoplasmic reticulum membrane] | several | - | - | -
r_3543: ATP transport, cytoplasm-ER membrane | ATP [cytoplasm] <=> ATP [endoplasmic reticulum membrane] | several | - | - | -
r_3544: AMP transport, cytoplasm-ER membrane | AMP [cytoplasm] <=> AMP [endoplasmic reticulum membrane] | several | - | - | -
r_3562: 1-phosphatidyl-1D-myo-inositol (1-16:0, 2-16:1) transport, cytoplasm-ER membrane | 1-phosphatidyl-1D-myo-inositol (1-16:0, 2-16:1) [cytoplasm] <=> 1-phosphatidyl-1D-myo-inositol (1-16:0, 2-16:1) [endoplasmic reticulum membrane] | several | - | - | -
r_3805: 1-phosphatidyl-1D-myo-inositol (1-16:0, 2-16:1) transport, ER membrane-Golgi membrane | 1-phosphatidyl-1D-myo-inositol (1-16:0, 2-16:1) [endoplasmic reticulum membrane] <=> 1-phosphatidyl-1D-myo-inositol (1-16:0, 2-16:1) [Golgi membrane] | several | - | - | -
r_3428: IPC synthase (PI (1-16:0, 2-16:1) ceramide-1 (C24)) | ceramide-1 (C24) [Golgi] + 1-phosphatidyl-1D-myo-inositol (1-16:0, 2-16:1) [Golgi membrane] => inositol-P-ceramide A (C24) [Golgi] + diglyceride (1-16:0, 2-16:1) [Golgi membrane] | several | 2.-.-.- | KEI1 and AUR1 | -
r_3436: IPC synthase (PI (1-16:0, 2-16:1) ceramide-1 (C26)) | ceramide-1 (C26) [Golgi] + 1-phosphatidyl-1D-myo-inositol (1-16:0, 2-16:1) [Golgi membrane] => inositol-P-ceramide A (C26) [Golgi] + diglyceride (1-16:0, 2-16:1) [Golgi membrane] | several | 2.-.-.- | KEI1 and AUR1 | -
r_3460: IPC synthase (PI (1-16:0, 2-16:1) ceramide-2 (C24)) | ceramide-2 (C24) [Golgi] + 1-phosphatidyl-1D-myo-inositol (1-16:0, 2-16:1) [Golgi membrane] => inositol-P-ceramide B (C24) [Golgi] + diglyceride (1-16:0, 2-16:1) [Golgi membrane] | several | 2.-.-.- | KEI1 and AUR1 | -
r_3468: IPC synthase (PI (1-16:0, 2-16:1) ceramide-2 (C26)) | ceramide-2 (C26) [Golgi] + 1-phosphatidyl-1D-myo-inositol (1-16:0, 2-16:1) [Golgi membrane] => inositol-P-ceramide B (C26) [Golgi] + diglyceride (1-16:0, 2-16:1) [Golgi membrane] | several | 2.-.-.- | KEI1 and AUR1 | -
r_3492: IPC synthase (PI (1-16:0, 2-16:1) ceramide-4 (C24)) | ceramide-4 (C24) [Golgi] + 1-phosphatidyl-1D-myo-inositol (1-16:0, 2-16:1) [Golgi membrane] => inositol-P-ceramide D (C24) [Golgi] + diglyceride (1-16:0, 2-16:1) [Golgi membrane] | several | 2.-.-.- | KEI1 and AUR1 | -
r_3500: IPC synthase (PI (1-16:0, 2-16:1) ceramide-4 (C26)) | ceramide-4 (C26) [Golgi] + 1-phosphatidyl-1D-myo-inositol (1-16:0, 2-16:1) [Golgi membrane] => inositol-P-ceramide D (C26) [Golgi] + diglyceride (1-16:0, 2-16:1) [Golgi membrane] | several | 2.-.-.- | KEI1 and AUR1 | -
r_3837: 1-phosphatidyl-1D-myo-inositol (1-16:0, 2-16:1) transport, ER membrane-vacuolar membrane | 1-phosphatidyl-1D-myo-inositol (1-16:0, 2-16:1) [endoplasmic reticulum membrane] <=> 1-phosphatidyl-1D-myo-inositol (1-16:0, 2-16:1) [vacuolar membrane] | several | - | - | -
r_3869: 1-phosphatidyl-1D-myo-inositol (1-16:0, 2-16:1) transport, ER membrane-cell envelope | 1-phosphatidyl-1D-myo-inositol (1-16:0, 2-16:1) [endoplasmic reticulum membrane] <=> 1-phosphatidyl-1D-myo-inositol (1-16:0, 2-16:1) [cell envelope] | several | - | - | -
r_3929: 1-phosphatidyl-1D-myo-inositol (1-16:0, 2-16:1) transport, ER membrane-nucleus | 1-phosphatidyl-1D-myo-inositol (1-16:0, 2-16:1) [endoplasmic reticulum membrane] <=> 1-phosphatidyl-1D-myo-inositol (1-16:0, 2-16:1) [nucleus] | several | - | - | -
r_3563: 1-phosphatidyl-1D-myo-inositol (1-16:1, 2-16:1) transport, cytoplasm-ER membrane | 1-phosphatidyl-1D-myo-inositol (1-16:1, 2-16:1) [cytoplasm] <=> 1-phosphatidyl-1D-myo-inositol (1-16:1, 2-16:1) [endoplasmic reticulum membrane] | several | - | - | -
r_3806: 1-phosphatidyl-1D-myo-inositol (1-16:1, 2-16:1) transport, ER membrane-Golgi membrane | 1-phosphatidyl-1D-myo-inositol (1-16:1, 2-16:1) [endoplasmic reticulum membrane] <=> 1-phosphatidyl-1D-myo-inositol (1-16:1, 2-16:1) [Golgi membrane] | several | - | - | -
r_3429: IPC synthase (PI (1-16:1, 2-16:1) ceramide-1 (C24)) | ceramide-1 (C24) [Golgi] + 1-phosphatidyl-1D-myo-inositol (1-16:1, 2-16:1) [Golgi membrane] => inositol-P-ceramide A (C24) [Golgi] + diglyceride (1-16:1, 2-16:1) [Golgi membrane] | several | 2.-.-.- | KEI1 and AUR1 | -
r_3437: IPC synthase (PI (1-16:1, 2-16:1) ceramide-1 (C26)) | ceramide-1 (C26) [Golgi] + 1-phosphatidyl-1D-myo-inositol (1-16:1, 2-16:1) [Golgi membrane] => inositol-P-ceramide A (C26) [Golgi] + diglyceride (1-16:1, 2-16:1) [Golgi membrane] | several | 2.-.-.- | KEI1 and AUR1 | -
r_3461: IPC synthase (PI (1-16:1, 2-16:1) ceramide-2 (C24)) | ceramide-2 (C24) [Golgi] + 1-phosphatidyl-1D-myo-inositol (1-16:1, 2-16:1) [Golgi membrane] => inositol-P-ceramide B (C24) [Golgi] + diglyceride (1-16:1, 2-16:1) [Golgi membrane] | several | 2.-.-.- | KEI1 and AUR1 | -
r_3469: IPC synthase (PI (1-16:1, 2-16:1) ceramide-2 (C26)) | ceramide-2 (C26) [Golgi] + 1-phosphatidyl-1D-myo-inositol (1-16:1, 2-16:1) [Golgi membrane] => inositol-P-ceramide B (C26) [Golgi] + diglyceride (1-16:1, 2-16:1) [Golgi membrane] | several | 2.-.-.- | KEI1 and AUR1 | -
r_3493: IPC synthase (PI (1-16:1, 2-16:1) ceramide-4 (C24)) | ceramide-4 (C24) [Golgi] + 1-phosphatidyl-1D-myo-inositol (1-16:1, 2-16:1) [Golgi membrane] => inositol-P-ceramide D (C24) [Golgi] + diglyceride (1-16:1, 2-16:1) [Golgi membrane] | several | 2.-.-.- | KEI1 and AUR1 | -
r_3501: IPC synthase (PI (1-16:1, 2-16:1) ceramide-4 (C26)) | ceramide-4 (C26) [Golgi] + 1-phosphatidyl-1D-myo-inositol (1-16:1, 2-16:1) [Golgi membrane] => inositol-P-ceramide D (C26) [Golgi] + diglyceride (1-16:1, 2-16:1) [Golgi membrane] | several | 2.-.-.- | KEI1 and AUR1 | -
r_3838: 1-phosphatidyl-1D-myo-inositol (1-16:1, 2-16:1) transport, ER membrane-vacuolar membrane | 1-phosphatidyl-1D-myo-inositol (1-16:1, 2-16:1) [endoplasmic reticulum membrane] <=> 1-phosphatidyl-1D-myo-inositol (1-16:1, 2-16:1) [vacuolar membrane] | several | - | - | -
r_3870: 1-phosphatidyl-1D-myo-inositol (1-16:1, 2-16:1) transport, ER membrane-cell envelope | 1-phosphatidyl-1D-myo-inositol (1-16:1, 2-16:1) [endoplasmic reticulum membrane] <=> 1-phosphatidyl-1D-myo-inositol (1-16:1, 2-16:1) [cell envelope] | several | - | - | -
r_3930: 1-phosphatidyl-1D-myo-inositol (1-16:1, 2-16:1) transport, ER membrane-nucleus | 1-phosphatidyl-1D-myo-inositol (1-16:1, 2-16:1) [endoplasmic reticulum membrane] <=> 1-phosphatidyl-1D-myo-inositol (1-16:1, 2-16:1) [nucleus] | several | - | - | -
r_3565: 1-phosphatidyl-1D-myo-inositol (1-18:1, 2-16:1) transport, cytoplasm-ER membrane | 1-phosphatidyl-1D-myo-inositol (1-18:1, 2-16:1) [cytoplasm] <=> 1-phosphatidyl-1D-myo-inositol (1-18:1, 2-16:1) [endoplasmic reticulum membrane] | several | - | - | -
r_3808: 1-phosphatidyl-1D-myo-inositol (1-18:1, 2-16:1) transport, ER membrane-Golgi membrane | 1-phosphatidyl-1D-myo-inositol (1-18:1, 2-16:1) [endoplasmic reticulum membrane] <=> 1-phosphatidyl-1D-myo-inositol (1-18:1, 2-16:1) [Golgi membrane] | several | - | - | -
r_3431: IPC synthase (PI (1-18:1, 2-16:1) ceramide-1 (C24)) | ceramide-1 (C24) [Golgi] + 1-phosphatidyl-1D-myo-inositol (1-18:1, 2-16:1) [Golgi membrane] => inositol-P-ceramide A (C24) [Golgi] + diglyceride (1-18:1, 2-16:1) [Golgi membrane] | several | 2.-.-.- | KEI1 and AUR1 | -
r_3439: IPC synthase (PI (1-18:1, 2-16:1) ceramide-1 (C26)) | ceramide-1 (C26) [Golgi] + 1-phosphatidyl-1D-myo-inositol (1-18:1, 2-16:1) [Golgi membrane] => inositol-P-ceramide A (C26) [Golgi] + diglyceride (1-18:1, 2-16:1) [Golgi membrane] | several | 2.-.-.- | KEI1 and AUR1 | -
r_3463: IPC synthase (PI (1-18:1, 2-16:1) ceramide-2 (C24)) | ceramide-2 (C24) [Golgi] + 1-phosphatidyl-1D-myo-inositol (1-18:1, 2-16:1) [Golgi membrane] => inositol-P-ceramide B (C24) [Golgi] + diglyceride (1-18:1, 2-16:1) [Golgi membrane] | several | 2.-.-.- | KEI1 and AUR1 | -
r_3471: IPC synthase (PI (1-18:1, 2-16:1) ceramide-2 (C26)) | ceramide-2 (C26) [Golgi] + 1-phosphatidyl-1D-myo-inositol (1-18:1, 2-16:1) [Golgi membrane] => inositol-P-ceramide B (C26) [Golgi] + diglyceride (1-18:1, 2-16:1) [Golgi membrane] | several | 2.-.-.- | KEI1 and AUR1 | -
r_3495: IPC synthase (PI (1-18:1, 2-16:1) ceramide-4 (C24)) | ceramide-4 (C24) [Golgi] + 1-phosphatidyl-1D-myo-inositol (1-18:1, 2-16:1) [Golgi membrane] => inositol-P-ceramide D (C24) [Golgi] + diglyceride (1-18:1, 2-16:1) [Golgi membrane] | several | 2.-.-.- | KEI1 and AUR1 | -
r_3503: IPC synthase (PI (1-18:1, 2-16:1) ceramide-4 (C26)) | ceramide-4 (C26) [Golgi] + 1-phosphatidyl-1D-myo-inositol (1-18:1, 2-16:1) [Golgi membrane] => inositol-P-ceramide D (C26) [Golgi] + diglyceride (1-18:1, 2-16:1) [Golgi membrane] | several | 2.-.-.- | KEI1 and AUR1 | -
r_3840: 1-phosphatidyl-1D-myo-inositol (1-18:1, 2-16:1) transport, ER membrane-vacuolar membrane | 1-phosphatidyl-1D-myo-inositol (1-18:1, 2-16:1) [endoplasmic reticulum membrane] <=> 1-phosphatidyl-1D-myo-inositol (1-18:1, 2-16:1) [vacuolar membrane] | several | - | - | -
r_3872: 1-phosphatidyl-1D-myo-inositol (1-18:1, 2-16:1) transport, ER membrane-cell envelope | 1-phosphatidyl-1D-myo-inositol (1-18:1, 2-16:1) [endoplasmic reticulum membrane] <=> 1-phosphatidyl-1D-myo-inositol (1-18:1, 2-16:1) [cell envelope] | several | - | - | -
r_3932: 1-phosphatidyl-1D-myo-inositol (1-18:1, 2-16:1) transport, ER membrane-nucleus | 1-phosphatidyl-1D-myo-inositol (1-18:1, 2-16:1) [endoplasmic reticulum membrane] <=> 1-phosphatidyl-1D-myo-inositol (1-18:1, 2-16:1) [nucleus] | several | - | - | -
r_3566: 1-phosphatidyl-1D-myo-inositol (1-16:0, 2-18:1) transport, cytoplasm-ER membrane | 1-phosphatidyl-1D-myo-inositol (1-16:0, 2-18:1) [cytoplasm] <=> 1-phosphatidyl-1D-myo-inositol (1-16:0, 2-18:1) [endoplasmic reticulum membrane] | several | - | - | -
r_3809: 1-phosphatidyl-1D-myo-inositol (1-16:0, 2-18:1) transport, ER membrane-Golgi membrane | 1-phosphatidyl-1D-myo-inositol (1-16:0, 2-18:1) [endoplasmic reticulum membrane] <=> 1-phosphatidyl-1D-myo-inositol (1-16:0, 2-18:1) [Golgi membrane] | several | - | - | -
r_3432: IPC synthase (PI (1-16:0, 2-18:1) ceramide-1 (C24)) | ceramide-1 (C24) [Golgi] + 1-phosphatidyl-1D-myo-inositol (1-16:0, 2-18:1) [Golgi membrane] => inositol-P-ceramide A (C24) [Golgi] + diglyceride (1-16:0, 2-18:1) [Golgi membrane] | several | 2.-.-.- | KEI1 and AUR1 | -
r_3440: IPC synthase (PI (1-16:0, 2-18:1) ceramide-1 (C26)) | ceramide-1 (C26) [Golgi] + 1-phosphatidyl-1D-myo-inositol (1-16:0, 2-18:1) [Golgi membrane] => inositol-P-ceramide A (C26) [Golgi] + diglyceride (1-16:0, 2-18:1) [Golgi membrane] | several | 2.-.-.- | KEI1 and AUR1 | -
r_3464: IPC synthase (PI (1-16:0, 2-18:1) ceramide-2 (C24)) | ceramide-2 (C24) [Golgi] + 1-phosphatidyl-1D-myo-inositol (1-16:0, 2-18:1) [Golgi membrane] => inositol-P-ceramide B (C24) [Golgi] + diglyceride (1-16:0, 2-18:1) [Golgi membrane] | several | 2.-.-.- | KEI1 and AUR1 | -
r_3472: IPC synthase (PI (1-16:0, 2-18:1) ceramide-2 (C26)) | ceramide-2 (C26) [Golgi] + 1-phosphatidyl-1D-myo-inositol (1-16:0, 2-18:1) [Golgi membrane] => inositol-P-ceramide B (C26) [Golgi] + diglyceride (1-16:0, 2-18:1) [Golgi membrane] | several | 2.-.-.- | KEI1 and AUR1 | -
r_3496: IPC synthase (PI (1-16:0, 2-18:1) ceramide-4 (C24)) | ceramide-4 (C24) [Golgi] + 1-phosphatidyl-1D-myo-inositol (1-16:0, 2-18:1) [Golgi membrane] => inositol-P-ceramide D (C24) [Golgi] + diglyceride (1-16:0, 2-18:1) [Golgi membrane] | several | 2.-.-.- | KEI1 and AUR1 | -
r_3504: IPC synthase (PI (1-16:0, 2-18:1) ceramide-4 (C26)) | ceramide-4 (C26) [Golgi] + 1-phosphatidyl-1D-myo-inositol (1-16:0, 2-18:1) [Golgi membrane] => inositol-P-ceramide D (C26) [Golgi] + diglyceride (1-16:0, 2-18:1) [Golgi membrane] | several | 2.-.-.- | KEI1 and AUR1 | -
r_3841: 1-phosphatidyl-1D-myo-inositol (1-16:0, 2-18:1) transport, ER membrane-vacuolar membrane | 1-phosphatidyl-1D-myo-inositol (1-16:0, 2-18:1) [endoplasmic reticulum membrane] <=> 1-phosphatidyl-1D-myo-inositol (1-16:0, 2-18:1) [vacuolar membrane] | several | - | - | -
r_3873: 1-phosphatidyl-1D-myo-inositol (1-16:0, 2-18:1) transport, ER membrane-cell envelope | 1-phosphatidyl-1D-myo-inositol (1-16:0, 2-18:1) [endoplasmic reticulum membrane] <=> 1-phosphatidyl-1D-myo-inositol (1-16:0, 2-18:1) [cell envelope] | several | - | - | -
r_3933: 1-phosphatidyl-1D-myo-inositol (1-16:0, 2-18:1) transport, ER membrane-nucleus | 1-phosphatidyl-1D-myo-inositol (1-16:0, 2-18:1) [endoplasmic reticulum membrane] <=> 1-phosphatidyl-1D-myo-inositol (1-16:0, 2-18:1) [nucleus] | several | - | - | -
r_3567: 1-phosphatidyl-1D-myo-inositol (1-16:1, 2-18:1) transport, cytoplasm-ER membrane | 1-phosphatidyl-1D-myo-inositol (1-16:1, 2-18:1) [cytoplasm] <=> 1-phosphatidyl-1D-myo-inositol (1-16:1, 2-18:1) [endoplasmic reticulum membrane] | several | - | - | -
r_3810: 1-phosphatidyl-1D-myo-inositol (1-16:1, 2-18:1) transport, ER membrane-Golgi membrane | 1-phosphatidyl-1D-myo-inositol (1-16:1, 2-18:1) [endoplasmic reticulum membrane] <=> 1-phosphatidyl-1D-myo-inositol (1-16:1, 2-18:1) [Golgi membrane] | several | - | - | -
r_3433: IPC synthase (PI (1-16:1, 2-18:1) ceramide-1 (C24)) | ceramide-1 (C24) [Golgi] + 1-phosphatidyl-1D-myo-inositol (1-16:1, 2-18:1) [Golgi membrane] => inositol-P-ceramide A (C24) [Golgi] + diglyceride (1-16:1, 2-18:1) [Golgi membrane] | several | 2.-.-.- | KEI1 and AUR1 | -
r_3441: IPC synthase (PI (1-16:1, 2-18:1) ceramide-1 (C26)) | ceramide-1 (C26) [Golgi] + 1-phosphatidyl-1D-myo-inositol (1-16:1, 2-18:1) [Golgi membrane] => inositol-P-ceramide A (C26) [Golgi] + diglyceride (1-16:1, 2-18:1) [Golgi membrane] | several | 2.-.-.- | KEI1 and AUR1 | -
r_3465: IPC synthase (PI (1-16:1, 2-18:1) ceramide-2 (C24)) | ceramide-2 (C24) [Golgi] + 1-phosphatidyl-1D-myo-inositol (1-16:1, 2-18:1) [Golgi membrane] => inositol-P-ceramide B (C24) [Golgi] + diglyceride (1-16:1, 2-18:1) [Golgi membrane] | several | 2.-.-.- | KEI1 and AUR1 | -
r_3473: IPC synthase (PI (1-16:1, 2-18:1) ceramide-2 (C26)) | ceramide-2 (C26) [Golgi] + 1-phosphatidyl-1D-myo-inositol (1-16:1, 2-18:1) [Golgi membrane] => inositol-P-ceramide B (C26) [Golgi] + diglyceride (1-16:1, 2-18:1) [Golgi membrane] | several | 2.-.-.- | KEI1 and AUR1 | -
r_3497: IPC synthase (PI (1-16:1, 2-18:1) ceramide-4 (C24)) | ceramide-4 (C24) [Golgi] + 1-phosphatidyl-1D-myo-inositol (1-16:1, 2-18:1) [Golgi membrane] => inositol-P-ceramide D (C24) [Golgi] + diglyceride (1-16:1, 2-18:1) [Golgi membrane] | several | 2.-.-.- | KEI1 and AUR1 | -
r_3505: IPC synthase (PI (1-16:1, 2-18:1) ceramide-4 (C26)) | ceramide-4 (C26) [Golgi] + 1-phosphatidyl-1D-myo-inositol (1-16:1, 2-18:1) [Golgi membrane] => inositol-P-ceramide D (C26) [Golgi] + diglyceride (1-16:1, 2-18:1) [Golgi membrane] | several | 2.-.-.- | KEI1 and AUR1 | -
r_3842: 1-phosphatidyl-1D-myo-inositol (1-16:1, 2-18:1) transport, ER membrane-vacuolar membrane | 1-phosphatidyl-1D-myo-inositol (1-16:1, 2-18:1) [endoplasmic reticulum membrane] <=> 1-phosphatidyl-1D-myo-inositol (1-16:1, 2-18:1) [vacuolar membrane] | several | - | - | -
r_3874: 1-phosphatidyl-1D-myo-inositol (1-16:1, 2-18:1) transport, ER membrane-cell envelope | 1-phosphatidyl-1D-myo-inositol (1-16:1, 2-18:1) [endoplasmic reticulum membrane] <=> 1-phosphatidyl-1D-myo-inositol (1-16:1, 2-18:1) [cell envelope] | several | - | - | -
r_3934: 1-phosphatidyl-1D-myo-inositol (1-16:1, 2-18:1) transport, ER membrane-nucleus | 1-phosphatidyl-1D-myo-inositol (1-16:1, 2-18:1) [endoplasmic reticulum membrane] <=> 1-phosphatidyl-1D-myo-inositol (1-16:1, 2-18:1) [nucleus] | several | - | - | -
r_3569: 1-phosphatidyl-1D-myo-inositol (1-18:1, 2-18:1) transport, cytoplasm-ER membrane | 1-phosphatidyl-1D-myo-inositol (1-18:1, 2-18:1) [cytoplasm] <=> 1-phosphatidyl-1D-myo-inositol (1-18:1, 2-18:1) [endoplasmic reticulum membrane] | several | - | - | -
r_3812: 1-phosphatidyl-1D-myo-inositol (1-18:1, 2-18:1) transport, ER membrane-Golgi membrane | 1-phosphatidyl-1D-myo-inositol (1-18:1, 2-18:1) [endoplasmic reticulum membrane] <=> 1-phosphatidyl-1D-myo-inositol (1-18:1, 2-18:1) [Golgi membrane] | several | - | - | -
r_3435: IPC synthase (PI (1-18:1, 2-18:1) ceramide-1 (C24)) | ceramide-1 (C24) [Golgi] + 1-phosphatidyl-1D-myo-inositol (1-18:1, 2-18:1) [Golgi membrane] => inositol-P-ceramide A (C24) [Golgi] + diglyceride (1-18:1, 2-18:1) [Golgi membrane] | several | 2.-.-.- | KEI1 and AUR1 | -
r_3443: IPC synthase (PI (1-18:1, 2-18:1) ceramide-1 (C26)) | ceramide-1 (C26) [Golgi] + 1-phosphatidyl-1D-myo-inositol (1-18:1, 2-18:1) [Golgi membrane] => inositol-P-ceramide A (C26) [Golgi] + diglyceride (1-18:1, 2-18:1) [Golgi membrane] | several | 2.-.-.- | KEI1 and AUR1 | -
r_3467: IPC synthase (PI (1-18:1, 2-18:1) ceramide-2 (C24)) | ceramide-2 (C24) [Golgi] + 1-phosphatidyl-1D-myo-inositol (1-18:1, 2-18:1) [Golgi membrane] => inositol-P-ceramide B (C24) [Golgi] + diglyceride (1-18:1, 2-18:1) [Golgi membrane] | several | 2.-.-.- | KEI1 and AUR1 | -
r_3475: IPC synthase (PI (1-18:1, 2-18:1) ceramide-2 (C26)) | ceramide-2 (C26) [Golgi] + 1-phosphatidyl-1D-myo-inositol (1-18:1, 2-18:1) [Golgi membrane] => inositol-P-ceramide B (C26) [Golgi] + diglyceride (1-18:1, 2-18:1) [Golgi membrane] | several | 2.-.-.- | KEI1 and AUR1 | -
r_3499: IPC synthase (PI (1-18:1, 2-18:1) ceramide-4 (C24)) | ceramide-4 (C24) [Golgi] + 1-phosphatidyl-1D-myo-inositol (1-18:1, 2-18:1) [Golgi membrane] => inositol-P-ceramide D (C24) [Golgi] + diglyceride (1-18:1, 2-18:1) [Golgi membrane] | several | 2.-.-.- | KEI1 and AUR1 | -
r_3507: IPC synthase (PI (1-18:1, 2-18:1) ceramide-4 (C26)) | ceramide-4 (C26) [Golgi] + 1-phosphatidyl-1D-myo-inositol (1-18:1, 2-18:1) [Golgi membrane] => inositol-P-ceramide D (C26) [Golgi] + diglyceride (1-18:1, 2-18:1) [Golgi membrane] | several | 2.-.-.- | KEI1 and AUR1 | -
r_3844: 1-phosphatidyl-1D-myo-inositol (1-18:1, 2-18:1) transport, ER membrane-vacuolar membrane | 1-phosphatidyl-1D-myo-inositol (1-18:1, 2-18:1) [endoplasmic reticulum membrane] <=> 1-phosphatidyl-1D-myo-inositol (1-18:1, 2-18:1) [vacuolar membrane] | several | - | - | -
r_3876: 1-phosphatidyl-1D-myo-inositol (1-18:1, 2-18:1) transport, ER membrane-cell envelope | 1-phosphatidyl-1D-myo-inositol (1-18:1, 2-18:1) [endoplasmic reticulum membrane] <=> 1-phosphatidyl-1D-myo-inositol (1-18:1, 2-18:1) [cell envelope] | several | - | - | -
r_3936: 1-phosphatidyl-1D-myo-inositol (1-18:1, 2-18:1) transport, ER membrane-nucleus | 1-phosphatidyl-1D-myo-inositol (1-18:1, 2-18:1) [endoplasmic reticulum membrane] <=> 1-phosphatidyl-1D-myo-inositol (1-18:1, 2-18:1) [nucleus] | several | - | - | -
r_3575: lauroyl-CoA transport, cytoplasm-lipid particle | lauroyl-CoA [cytoplasm] <=> lauroyl-CoA [lipid particle] | several | - | - | -
r_3576: myristoyl-CoA transport, cytoplasm-lipid particle | myristoyl-CoA [cytoplasm] <=> myristoyl-CoA [lipid particle] | several | - | - | -
r_3577: palmitoyl-CoA transport, cytoplasm-lipid particle | palmitoyl-CoA [cytoplasm] <=> palmitoyl-CoA [lipid particle] | several | - | - | -
r_3578: palmitoleoyl-CoA transport, cytoplasm-lipid particle | palmitoleoyl-CoA(4-) [cytoplasm] <=> palmitoleoyl-CoA(4-) [lipid particle] | several | - | - | -
r_3579: stearoyl-CoA transport, cytoplasm-lipid particle | stearoyl-CoA [cytoplasm] <=> stearoyl-CoA [lipid particle] | several | - | - | -
r_3580: oleoyl-CoA transport, cytoplasm-lipid particle | oleoyl-CoA [cytoplasm] <=> oleoyl-CoA [lipid particle] | several | - | - | -
r_3581: glycerol 3-phosphate transport, cytoplasm-lipid particle | glycerol 3-phosphate [cytoplasm] <=> glycerol 3-phosphate [lipid particle] | several | - | - | -
r_3583: NADPH transport, cytoplasm-lipid particle | NADPH [cytoplasm] <=> NADPH [lipid particle] | several | - | - | -
r_3585: ATP transport, cytoplasm-lipid particle | ATP [cytoplasm] <=> ATP [lipid particle] | several | - | - | -
r_3586: AMP transport, cytoplasm-lipid particle | AMP [cytoplasm] <=> AMP [lipid particle] | several | - | - | -
r_3587: diphosphate transport, cytoplasm-lipid particle | diphosphate [cytoplasm] <=> diphosphate [lipid particle] | several | - | - | -
r_3596: H2O transport, cytoplasm-lipid particle | H2O [cytoplasm] <=> H2O [lipid particle] | several | - | - | -
r_3597: glycerol transport, lipid particle-cytoplasm | glycerol [lipid particle] <=> glycerol [cytoplasm] | several | - | - | -
GLYCt: glycerol transport via channel | glycerol [cytoplasm] => glycerol [extracellular] | several | - | AQY3 or FPS1 | -
GLYCt2: glycerol transport | glycerol [extracellular] + H+ [extracellular] => glycerol [cytoplasm] + H+ [cytoplasm] | several | - | STL1 or GUP1 or GUP2 | -
r_3601: ATP transport, cytoplasm-cell envelope | ATP [cytoplasm] <=> ATP [cell envelope] | several | - | - | -
r_3602: ADP transport, cytoplasm-cell envelope | ADP [cytoplasm] <=> ADP [cell envelope] | several | - | - | -
r_3603: H+ transport, cytoplasm-cell envelope | H+ [cytoplasm] <=> H+ [cell envelope] | several | - | - | -
r_3604: H2O transport, cytoplasm-cell envelope | H2O [cytoplasm] <=> H2O [cell envelope] | several | - | AQY2 or YLL053C or AQY1 | -
r_3605: phosphate transport, cytoplasm-cell envelope | phosphate [cytoplasm] <=> phosphate [cell envelope] | several | - | PHO87 or PHO90 or PHO84 | -
r_3612: icosanoyl-CoA transport, cell envelope-cytoplasm | icosanoyl-CoA [cell envelope] <=> icosanoyl-CoA [cytoplasm] | several | - | - | -
r_3521: icosanoyl-CoA transport, cytoplasm-ER membrane | icosanoyl-CoA [cytoplasm] <=> icosanoyl-CoA [endoplasmic reticulum membrane] | several | - | - | -
r_3614: tetracosanoyl-CoA transport, cell envelope-cytoplasm | tetracosanoyl-CoA [cell envelope] <=> tetracosanoyl-CoA [cytoplasm] | several | - | - | -
r_2063: tetracosanoyl-CoA transport | tetracosanoyl-CoA [cytoplasm] <=> tetracosanoyl-CoA [endoplasmic reticulum] | several | - | - | -
r_3523: tetracosanoyl-CoA transport, cytoplasm-ER membrane | tetracosanoyl-CoA [cytoplasm] <=> tetracosanoyl-CoA [endoplasmic reticulum membrane] | several | - | - | -
r_2214: fatty-acid--CoA ligase (lignoceric acid), ER membrane | CoA + ATP + lignoceric acid <=> tetracosanoyl-CoA + AMP + diphosphate | endoplasmic reticulum membrane | - | FAT1 | -
r_3599: tetracosanoyl-CoA transport, lipid particle-cytoplasm | tetracosanoyl-CoA [lipid particle] <=> tetracosanoyl-CoA [cytoplasm] | several | - | - | -
r_3615: hexacosanoyl-CoA transport, cell envelope-cytoplasm | hexacosanoyl-CoA [cell envelope] <=> hexacosanoyl-CoA [cytoplasm] | several | - | - | -
r_1833: hexacosanoyl-CoA transport | hexacosanoyl-CoA [cytoplasm] <=> hexacosanoyl-CoA [endoplasmic reticulum] | several | - | - | -
r_3524: hexacosanoyl-CoA transport, cytoplasm-ER membrane | hexacosanoyl-CoA [cytoplasm] <=> hexacosanoyl-CoA [endoplasmic reticulum membrane] | several | - | - | -
r_2215: fatty-acid--CoA ligase (cerotic acid), ER membrane | CoA + ATP + cerotic acid <=> hexacosanoyl-CoA + AMP + diphosphate | endoplasmic reticulum membrane | - | FAT1 | -
r_3600: hexacosanoyl-CoA transport, lipid particle-cytoplasm | hexacosanoyl-CoA [lipid particle] <=> hexacosanoyl-CoA [cytoplasm] | several | - | - | -
r_3616: 1-phosphatidyl-1D-myo-inositol 4,5-bisphosphate (1-16:0, 2-16:1) transport, cell envelope-cytoplasm | 1-phosphatidyl-1D-myo-inositol 4,5-bisphosphate (1-16:0, 2-16:1) [cell envelope] <=> 1-phosphatidyl-1D-myo-inositol 4,5-bisphosphate (1-16:0, 2-16:1) [cytoplasm] | several | - | - | -
r_3632: 1-phosphatidyl-1D-myo-inositol 4,5-bisphosphate (1-16:0, 2-16:1) transport, nucleus-cytoplasm | 1-phosphatidyl-1D-myo-inositol 4,5-bisphosphate (1-16:0, 2-16:1) [nucleus] <=> 1-phosphatidyl-1D-myo-inositol 4,5-bisphosphate (1-16:0, 2-16:1) [cytoplasm] | several | - | - | -
r_3617: 1-phosphatidyl-1D-myo-inositol 4,5-bisphosphate (1-16:1, 2-16:1) transport, cell envelope-cytoplasm | 1-phosphatidyl-1D-myo-inositol 4,5-bisphosphate (1-16:1, 2-16:1) [cell envelope] <=> 1-phosphatidyl-1D-myo-inositol 4,5-bisphosphate (1-16:1, 2-16:1) [cytoplasm] | several | - | - | -
r_3633: 1-phosphatidyl-1D-myo-inositol 4,5-bisphosphate (1-16:1, 2-16:1) transport, nucleus-cytoplasm | 1-phosphatidyl-1D-myo-inositol 4,5-bisphosphate (1-16:1, 2-16:1) [nucleus] <=> 1-phosphatidyl-1D-myo-inositol 4,5-bisphosphate (1-16:1, 2-16:1) [cytoplasm] | several | - | - | -
r_3618: 1-phosphatidyl-1D-myo-inositol 4,5-bisphosphate (1-18:0, 2-16:1) transport, cell envelope-cytoplasm | 1-phosphatidyl-1D-myo-inositol 4,5-bisphosphate (1-18:0, 2-16:1) [cell envelope] <=> 1-phosphatidyl-1D-myo-inositol 4,5-bisphosphate (1-18:0, 2-16:1) [cytoplasm] | several | - | - | -
r_3634: 1-phosphatidyl-1D-myo-inositol 4,5-bisphosphate (1-18:0, 2-16:1) transport, nucleus-cytoplasm | 1-phosphatidyl-1D-myo-inositol 4,5-bisphosphate (1-18:0, 2-16:1) [nucleus] <=> 1-phosphatidyl-1D-myo-inositol 4,5-bisphosphate (1-18:0, 2-16:1) [cytoplasm] | several | - | - | -
r_3619: 1-phosphatidyl-1D-myo-inositol 4,5-bisphosphate (1-18:1, 2-16:1) transport, cell envelope-cytoplasm | 1-phosphatidyl-1D-myo-inositol 4,5-bisphosphate (1-18:1, 2-16:1) [cell envelope] <=> 1-phosphatidyl-1D-myo-inositol 4,5-bisphosphate (1-18:1, 2-16:1) [cytoplasm] | several | - | - | -
r_3635: 1-phosphatidyl-1D-myo-inositol 4,5-bisphosphate (1-18:1, 2-16:1) transport, nucleus-cytoplasm | 1-phosphatidyl-1D-myo-inositol 4,5-bisphosphate (1-18:1, 2-16:1) [nucleus] <=> 1-phosphatidyl-1D-myo-inositol 4,5-bisphosphate (1-18:1, 2-16:1) [cytoplasm] | several | - | - | -
r_3620: 1-phosphatidyl-1D-myo-inositol 4,5-bisphosphate (1-16:0, 2-18:1) transport, cell envelope-cytoplasm | 1-phosphatidyl-1D-myo-inositol 4,5-bisphosphate (1-16:0, 2-18:1) [cell envelope] <=> 1-phosphatidyl-1D-myo-inositol 4,5-bisphosphate (1-16:0, 2-18:1) [cytoplasm] | several | - | - | -
r_3636: 1-phosphatidyl-1D-myo-inositol 4,5-bisphosphate (1-16:0, 2-18:1) transport, nucleus-cytoplasm | 1-phosphatidyl-1D-myo-inositol 4,5-bisphosphate (1-16:0, 2-18:1) [nucleus] <=> 1-phosphatidyl-1D-myo-inositol 4,5-bisphosphate (1-16:0, 2-18:1) [cytoplasm] | several | - | - | -
r_3621: 1-phosphatidyl-1D-myo-inositol 4,5-bisphosphate (1-16:1, 2-18:1) transport, cell envelope-cytoplasm | 1-phosphatidyl-1D-myo-inositol 4,5-bisphosphate (1-16:1, 2-18:1) [cell envelope] <=> 1-phosphatidyl-1D-myo-inositol 4,5-bisphosphate (1-16:1, 2-18:1) [cytoplasm] | several | - | - | -
r_3637: 1-phosphatidyl-1D-myo-inositol 4,5-bisphosphate (1-16:1, 2-18:1) transport, nucleus-cytoplasm | 1-phosphatidyl-1D-myo-inositol 4,5-bisphosphate (1-16:1, 2-18:1) [nucleus] <=> 1-phosphatidyl-1D-myo-inositol 4,5-bisphosphate (1-16:1, 2-18:1) [cytoplasm] | several | - | - | -
r_3622: 1-phosphatidyl-1D-myo-inositol 4,5-bisphosphate (1-18:0, 2-18:1) transport, cell envelope-cytoplasm | 1-phosphatidyl-1D-myo-inositol 4,5-bisphosphate (1-18:0, 2-18:1) [cell envelope] <=> 1-phosphatidyl-1D-myo-inositol 4,5-bisphosphate (1-18:0, 2-18:1) [cytoplasm] | several | - | - | -
r_3638: 1-phosphatidyl-1D-myo-inositol 4,5-bisphosphate (1-18:0, 2-18:1) transport, nucleus-cytoplasm | 1-phosphatidyl-1D-myo-inositol 4,5-bisphosphate (1-18:0, 2-18:1) [nucleus] <=> 1-phosphatidyl-1D-myo-inositol 4,5-bisphosphate (1-18:0, 2-18:1) [cytoplasm] | several | - | - | -
r_3623: 1-phosphatidyl-1D-myo-inositol 4,5-bisphosphate (1-18:1, 2-18:1) transport, cell envelope-cytoplasm | 1-phosphatidyl-1D-myo-inositol 4,5-bisphosphate (1-18:1, 2-18:1) [cell envelope] <=> 1-phosphatidyl-1D-myo-inositol 4,5-bisphosphate (1-18:1, 2-18:1) [cytoplasm] | several | - | - | -
r_3639: 1-phosphatidyl-1D-myo-inositol 4,5-bisphosphate (1-18:1, 2-18:1) transport, nucleus-cytoplasm | 1-phosphatidyl-1D-myo-inositol 4,5-bisphosphate (1-18:1, 2-18:1) [nucleus] <=> 1-phosphatidyl-1D-myo-inositol 4,5-bisphosphate (1-18:1, 2-18:1) [cytoplasm] | several | - | - | -
r_3624: 1-phosphatidyl-1D-myo-inositol 4-phosphate (1-16:0, 2-16:1) transport, cell envelope-cytoplasm | 1-phosphatidyl-1D-myo-inositol 4-phosphate (1-16:0, 2-16:1) [cell envelope] <=> 1-phosphatidyl-1D-myo-inositol 4-phosphate (1-16:0, 2-16:1) [cytoplasm] | several | - | - | -
r_3625: 1-phosphatidyl-1D-myo-inositol 4-phosphate (1-16:1, 2-16:1) transport, cell envelope-cytoplasm | 1-phosphatidyl-1D-myo-inositol 4-phosphate (1-16:1, 2-16:1) [cell envelope] <=> 1-phosphatidyl-1D-myo-inositol 4-phosphate (1-16:1, 2-16:1) [cytoplasm] | several | - | - | -